Carbon metabolism - Trichothermofontia sichuanensis
KEGG pathway tsz01200
Organism: Trichothermofontia sichuanensis (Prokaryotes > Bacteria > Cyanobacteriota > Trichothermofontia)
Derived from the reference map by orthology, which does not show that the pathway is active here.
Class: Pathway map

Carbon metabolism is the most basic aspect of life. This map presents an overall view of central carbon metabolism, where the number of carbons is shown for each compound denoted by a circle, excluding a cofactor (CoA, CoM, THF, or THMPT) that is replaced by an asterisk. The map contains carbon utilization pathways of glycolysis (map00010), pentose phosphate pathway (map00030), and citrate cycle (map00020), and six known carbon fixation pathways (map00710 and map00720) as well as some pathways of methane metabolism (map00680). The six carbon fixation pathways are: (1) reductive pentose phosphate cycle (Calvin cycle) in plants and cyanobacteria that perform oxygenic photosynthesis, (2) reductive citrate cycle in photosynthetic green sulfur bacteria and some chemolithoautotrophs, (3) 3-hydroxypropionate bi-cycle in photosynthetic green nonsulfur bacteria, two variants of 4-hydroxybutyrate pathways in Crenarchaeota called (4) hydroxypropionate-hydroxybutyrate cycle and (5) dicarboxylate-hydroxybutyrate cycle, and (6) reductive acetyl-CoA pathway in methanogenic bacteria.

Reductive pentose phosphate cycle (Calvin cycle) (module M00165, complete in this genome)
Step 1: CO2 + D-Ribulose 1,5-bisphosphate => 3-Phospho-D-glycerate. D-Ribulose 1,5-bisphosphate + CO2 + H2O <=> 2 3-Phospho-D-glycerate (R00024, EC 4.1.1.39). Catalysed by ribulose-bisphosphate carboxylase large chain: OOK60_11865; ribulose-bisphosphate carboxylase small chain: OOK60_11855.
Step 2: 3-Phospho-D-glycerate <=> 3-Phospho-D-glyceroyl phosphate. ATP + 3-Phospho-D-glycerate <=> ADP + 3-Phospho-D-glyceroyl phosphate (R01512, EC 2.7.2.3). Catalysed by phosphoglycerate kinase: OOK60_03595.
Step 3: 3-Phospho-D-glyceroyl phosphate <=> D-Glyceraldehyde 3-phosphate. D-Glyceraldehyde 3-phosphate + Orthophosphate + NAD+ <=> 3-Phospho-D-glyceroyl phosphate + NADH + H+ (R01061, EC 1.2.1.12, 1.2.1.59). Catalysed by glyceraldehyde 3-phosphate dehydrogenase (phosphorylating): gap (OOK60_09340); glyceraldehyde-3-phosphate dehydrogenase (NAD(P)+) (phosphorylating): OOK60_18610. Alternatively: D-Glyceraldehyde 3-phosphate + Orthophosphate + NADP+ <=> 3-Phospho-D-glyceroyl phosphate + NADPH + H+ (R01063, EC 1.2.1.59). Catalysed by glyceraldehyde-3-phosphate dehydrogenase (NAD(P)+) (phosphorylating): OOK60_18610.
Step 4: D-Glyceraldehyde 3-phosphate <=> Glycerone phosphate (R01015, EC 5.3.1.1). Catalysed by triosephosphate isomerase (TIM): tpiA (OOK60_03230).
Step 5: D-Glyceraldehyde 3-phosphate + Glycerone phosphate <=> D-Fructose 1,6-bisphosphate. D-Fructose 1,6-bisphosphate <=> Glycerone phosphate + D-Glyceraldehyde 3-phosphate (R01068, EC 4.1.2.13). Catalysed by fructose-bisphosphate aldolase, class II: fba (OOK60_15480).
Step 6: D-Fructose 1,6-bisphosphate => D-Fructose 6-phosphate. D-Fructose 1,6-bisphosphate + H2O <=> D-Fructose 6-phosphate + Orthophosphate (R00762, EC 3.1.3.11). Catalysed by fructose-1,6-bisphosphatase I: fbp (OOK60_08280); fructose-1,6-bisphosphatase II / sedoheptulose-1,7-bisphosphatase: glpX (OOK60_15700).
Step 7: D-Fructose 6-phosphate + D-Glyceraldehyde 3-phosphate <=> D-Erythrose 4-phosphate + D-Xylulose 5-phosphate (R01067, EC 2.2.1.1). Catalysed by transketolase: tkt (OOK60_00980).
Step 8: D-Erythrose 4-phosphate + Glycerone phosphate => Sedoheptulose 1,7-bisphosphate. Sedoheptulose 1,7-bisphosphate <=> Glycerone phosphate + D-Erythrose 4-phosphate (R01829, EC 4.1.2.13). Catalysed by fructose-bisphosphate aldolase, class II: fba.
Step 9: From the product of step 7: D-Erythrose 4-phosphate + D-Fructose 6-phosphate <=> Sedoheptulose 7-phosphate + D-Glyceraldehyde 3-phosphate. Sedoheptulose 7-phosphate + D-Glyceraldehyde 3-phosphate <=> D-Erythrose 4-phosphate + D-Fructose 6-phosphate (R08575, EC 2.2.1.2). Catalysed by transaldolase: OOK60_04800.
Step 10: From the product of step 8: Sedoheptulose 1,7-bisphosphate => Sedoheptulose 7-phosphate. Sedoheptulose 1,7-bisphosphate + H2O <=> Sedoheptulose 7-phosphate + Orthophosphate (R01845, EC 3.1.3.11, 3.1.3.37). Catalysed by fructose-1,6-bisphosphatase II / sedoheptulose-1,7-bisphosphatase: glpX.
Step 11: Sedoheptulose 7-phosphate + D-Glyceraldehyde 3-phosphate <=> D-Ribose 5-phosphate + D-Xylulose 5-phosphate (R01641, EC 2.2.1.1). Catalysed by transketolase: tkt.
Step 12: D-Ribose 5-phosphate <=> D-Ribulose 5-phosphate (R01056, EC 5.3.1.6). Catalysed by ribose 5-phosphate isomerase A: rpiA (OOK60_13960).
Step 13: From the product of step 11: D-Xylulose 5-phosphate <=> D-Ribulose 5-phosphate. D-Ribulose 5-phosphate <=> D-Xylulose 5-phosphate (R01529, EC 5.1.3.1). Catalysed by ribulose-phosphate 3-epimerase: rpe (OOK60_18470).
Step 14: D-Ribulose 5-phosphate => D-Ribulose 1,5-bisphosphate. ATP + D-Ribulose 5-phosphate <=> ADP + D-Ribulose 1,5-bisphosphate (R01523, EC 2.7.1.19). Catalysed by phosphoribulokinase: OOK60_06150.

Glycolysis (Embden-Meyerhof pathway), glucose => pyruvate (module M00001, complete in this genome)
Step 1: alpha-D-Glucose => alpha-D-Glucose 6-phosphate. ATP + alpha-D-Glucose <=> ADP + alpha-D-Glucose 6-phosphate (R01786, EC 2.7.1.2). Catalysed by glucokinase: OOK60_08515; glucokinase: OOK60_01715. Alternatively: Polyphosphate + alpha-D-Glucose <=> Polyphosphate + alpha-D-Glucose 6-phosphate (R02189, EC 2.7.1.63). Catalysed by polyphosphate glucokinase: OOK60_05780.
Step 2: alpha-D-Glucose 6-phosphate <=> D-Fructose 6-phosphate (R13199, EC 5.3.1.9). Catalysed by glucose-6-phosphate isomerase: OOK60_04805, OOK60_13255.
Step 3: D-Fructose 6-phosphate => D-Fructose 1,6-bisphosphate. ATP + D-Fructose 6-phosphate <=> ADP + D-Fructose 1,6-bisphosphate (R00756, EC 2.7.1.11). Catalysed by ATP-dependent phosphofructokinase / diphosphate-dependent phosphofructokinase: OOK60_09330.
Step 4: D-Fructose 1,6-bisphosphate <=> Glycerone phosphate + D-Glyceraldehyde 3-phosphate. Reaction R01068 (fba), as in step 5 of module M00165.
Step 5: Glycerone phosphate <=> D-Glyceraldehyde 3-phosphate. Reaction R01015 (tpiA), as in step 4 of module M00165.
Step 6: D-Glyceraldehyde 3-phosphate <=> 3-Phospho-D-glyceroyl phosphate. Reaction R01061 (gap, OOK60_18610), as in step 3 of module M00165. Alternatively: Reaction R01063 (OOK60_18610), as in step 3 of module M00165.
Step 7: 3-Phospho-D-glyceroyl phosphate <=> 3-Phospho-D-glycerate. Reaction R01512 (OOK60_03595), as in step 2 of module M00165.
Step 8: 3-Phospho-D-glycerate <=> 2-Phospho-D-glycerate. 2-Phospho-D-glycerate <=> 3-Phospho-D-glycerate (R01518, EC 5.4.2.11, 5.4.2.12). Catalysed by 2,3-bisphosphoglycerate-dependent phosphoglycerate mutase: OOK60_10815; 2,3-bisphosphoglycerate-independent phosphoglycerate mutase: gpmI (OOK60_15775).
Step 9: 2-Phospho-D-glycerate <=> Phosphoenolpyruvate. 2-Phospho-D-glycerate <=> Phosphoenolpyruvate + H2O (R00658, EC 4.2.1.11). Catalysed by enolase 1/2/3: eno (OOK60_13400).
Step 10: Phosphoenolpyruvate => Pyruvate. ATP + Pyruvate <=> ADP + Phosphoenolpyruvate (R00200, EC 2.7.1.40). Catalysed by pyruvate kinase: pyk (OOK60_07715), pyk (OOK60_10820).

Pentose phosphate pathway (Pentose phosphate cycle) (module M00004, complete in this genome)
Step 1: beta-D-Glucose 6-phosphate => D-Glucono-1,5-lactone 6-phosphate. beta-D-Glucose 6-phosphate + NADP+ <=> D-Glucono-1,5-lactone 6-phosphate + NADPH + H+ (R02736, EC 1.1.1.363, 1.1.1.49). Catalysed by glucose-6-phosphate 1-dehydrogenase: zwf (OOK60_08285). Alternatively: beta-D-Glucose 6-phosphate + NAD+ <=> D-Glucono-1,5-lactone 6-phosphate + NADH + H+ (R10907, EC 1.1.1.363). Catalysed by glucose-6-phosphate 1-dehydrogenase: zwf.
Step 2: D-Glucono-1,5-lactone 6-phosphate => 6-Phospho-D-gluconate. D-Glucono-1,5-lactone 6-phosphate + H2O <=> 6-Phospho-D-gluconate (R02035, EC 3.1.1.31). Catalysed by 6-phosphogluconolactonase: pgl (OOK60_13955).
Step 3: 6-Phospho-D-gluconate => D-Ribulose 5-phosphate. 6-Phospho-D-gluconate + NADP+ <=> D-Ribulose 5-phosphate + CO2 + NADPH + H+ (R01528, EC 1.1.1.44). Catalysed by 6-phosphogluconate dehydrogenase: gndA (OOK60_05770). Alternatively: 6-Phospho-D-gluconate + NAD+ <=> D-Ribulose 5-phosphate + CO2 + NADH + H+ (R10221, EC 1.1.1.343). Catalysed by 6-phosphogluconate dehydrogenase: gndA.
Step 4: D-Ribulose 5-phosphate <=> D-Xylulose 5-phosphate. Reaction R01529 (rpe), as in step 13 of module M00165.
Step 5: From the product of step 3: D-Ribulose 5-phosphate <=> D-Ribose 5-phosphate. Reaction R01056 (rpiA), as in step 12 of module M00165.
Step 6: D-Ribose 5-phosphate + D-Xylulose 5-phosphate <=> Sedoheptulose 7-phosphate + D-Glyceraldehyde 3-phosphate. Reaction R01641 (tkt), as in step 11 of module M00165.
Step 7: Sedoheptulose 7-phosphate + D-Glyceraldehyde 3-phosphate <=> D-Erythrose 4-phosphate + D-Fructose 6-phosphate. Reaction R08575 (OOK60_04800), as in step 9 of module M00165.
Step 8: D-Erythrose 4-phosphate + D-Xylulose 5-phosphate <=> D-Fructose 6-phosphate + D-Glyceraldehyde 3-phosphate. Reaction R01067 (tkt), as in step 7 of module M00165.
Step 9: D-Fructose 6-phosphate <=> alpha-D-Glucose 6-phosphate. Reaction R13199 (OOK60_04805, OOK60_13255), as in step 2 of module M00001.
Step 10: alpha-D-Glucose 6-phosphate <=> beta-D-Glucose 6-phosphate (R02739, EC 5.3.1.9). Catalysed by glucose-6-phosphate isomerase: OOK60_04805, OOK60_13255.

Glycine cleavage system (module M00621, complete in this genome)
Step 1: Glycine + Lipoylprotein <=> [Protein]-S8-aminomethyldihydrolipoyllysine + CO2 (R03425, EC 1.4.4.2). Catalysed by glycine cleavage system P protein (glycine dehydrogenase) subunit 1: gcvPA (OOK60_07795); glycine cleavage system P protein (glycine dehydrogenase) subunit 2: gcvPB (OOK60_02565).
Step 2: [Protein]-S8-aminomethyldihydrolipoyllysine + Tetrahydrofolate <=> Dihydrolipoylprotein + 5,10-Methylenetetrahydrofolate + Ammonia (R04125, EC 2.1.2.10). Catalysed by glycine cleavage system T protein (aminomethyltransferase): gcvT (OOK60_00860).
Step 3: Dihydrolipoylprotein => Lipoylprotein. Dihydrolipoylprotein + NAD+ <=> Lipoylprotein + NADH + H+ (R03815, EC 1.8.1.4). Catalysed by dihydrolipoyl dehydrogenase: lpdA (OOK60_18630).
Step 4: From the substrate of step 2: Glycine + Tetrahydrofolate => Ammonia + 5,10-Methylenetetrahydrofolate. Glycine + Tetrahydrofolate + NAD+ <=> 5,10-Methylenetetrahydrofolate + Ammonia + CO2 + NADH + H+ (R01221, EC 1.4.1.27). Catalysed by glycine cleavage system P protein (glycine dehydrogenase) subunit 1: gcvPA; glycine cleavage system P protein (glycine dehydrogenase) subunit 2: gcvPB; dihydrolipoyl dehydrogenase: lpdA; glycine cleavage system T protein (aminomethyltransferase): gcvT; glycine cleavage system H protein: gcvH (OOK60_18795).

Citrate cycle, first carbon oxidation, oxaloacetate => 2-oxoglutarate (module M00010, complete in this genome)
Step 1: Oxaloacetate + Acetyl-CoA <=> Citrate. Citrate + CoA <=> Acetyl-CoA + H2O + Oxaloacetate (R00351, EC 2.3.3.1). Catalysed by citrate synthase: OOK60_16780.
Step 2: Citrate => Isocitrate. Citrate <=> cis-Aconitate + H2O (R01325, EC 4.2.1.3). Catalysed by aconitate hydratase: acnA (OOK60_14740). Then: Isocitrate <=> cis-Aconitate + H2O (R01900, EC 4.2.1.3). Catalysed by aconitate hydratase: acnA. Alternatively: Citrate <=> Isocitrate (R01324, EC 4.2.1.3). Catalysed by aconitate hydratase: acnA.
Step 3: Isocitrate => 2-Oxoglutarate. Isocitrate + NADP+ <=> Oxalosuccinate + NADPH + H+ (R01899, EC 1.1.1.42). Catalysed by isocitrate dehydrogenase: OOK60_01155. Then: Oxalosuccinate <=> 2-Oxoglutarate + CO2 (R00268, EC 1.1.1.42). Catalysed by isocitrate dehydrogenase: OOK60_01155. Alternatively: Isocitrate + NADP+ <=> 2-Oxoglutarate + CO2 + NADPH + H+ (R00267, EC 1.1.1.42). Catalysed by isocitrate dehydrogenase: OOK60_01155.

Pyruvate oxidation, pyruvate => acetyl-CoA (module M00307, complete in this genome)
Step 1: Pyruvate + Thiamin diphosphate => 2-(alpha-Hydroxyethyl)thiamine diphosphate. Pyruvate + Thiamin diphosphate <=> 2-(alpha-Hydroxyethyl)thiamine diphosphate + CO2 (R00014, EC 1.2.4.1). Catalysed by pyruvate dehydrogenase E1 component subunit alpha: pdhA (OOK60_11420); pyruvate dehydrogenase E1 component subunit beta: OOK60_16890.
Step 2: 2-(alpha-Hydroxyethyl)thiamine diphosphate + Enzyme N6-(lipoyl)lysine <=> [Dihydrolipoyllysine-residue acetyltransferase] S-acetyldihydrolipoyllysine + Thiamin diphosphate (R03270, EC 1.2.4.1). Catalysed by pyruvate dehydrogenase E1 component subunit alpha: pdhA; pyruvate dehydrogenase E1 component subunit beta: OOK60_16890.
Step 3: [Dihydrolipoyllysine-residue acetyltransferase] S-acetyldihydrolipoyllysine => Acetyl-CoA + Enzyme N6-(dihydrolipoyl)lysine. Acetyl-CoA + Enzyme N6-(dihydrolipoyl)lysine <=> CoA + [Dihydrolipoyllysine-residue acetyltransferase] S-acetyldihydrolipoyllysine (R02569, EC 2.3.1.12). Catalysed by pyruvate dehydrogenase E2 component (dihydrolipoyllysine-residue acetyltransferase): OOK60_04135.
* Alternative to steps 1-3: Pyruvate => Acetyl-CoA. Pyruvate + CoA + NAD+ <=> Acetyl-CoA + CO2 + NADH + H+ (R00209, EC 1.2.1.104). Catalysed by pyruvate dehydrogenase E1 component subunit alpha: pdhA; pyruvate dehydrogenase E1 component subunit beta: OOK60_16890; dihydrolipoyl dehydrogenase: lpdA; pyruvate dehydrogenase E2 component (dihydrolipoyllysine-residue acetyltransferase): OOK60_04135. Alternatively: 2 Reduced ferredoxin + Acetyl-CoA + CO2 + 2 H+ <=> 2 Oxidized ferredoxin + Pyruvate + CoA (R01196, EC 1.2.7.1). Catalysed by pyruvate-ferredoxin/flavodoxin oxidoreductase: nifJ (OOK60_00110). Alternatively: Pyruvate + CoA + Oxidized flavodoxin <=> Acetyl-CoA + CO2 + Reduced flavodoxin (R10866, EC 1.2.8.1). Catalysed by pyruvate-ferredoxin/flavodoxin oxidoreductase: nifJ.
Step 4: Enzyme N6-(dihydrolipoyl)lysine => Enzyme N6-(lipoyl)lysine. Enzyme N6-(dihydrolipoyl)lysine + NAD+ <=> Enzyme N6-(lipoyl)lysine + NADH + H+ (R07618, EC 1.8.1.4). Catalysed by dihydrolipoyl dehydrogenase: lpdA.

Cysteine biosynthesis, serine => cysteine (module M00021, complete in this genome)
Step 1: L-Serine => O-Acetyl-L-serine. L-Serine + Acetyl-CoA <=> O-Acetyl-L-serine + CoA (R00586, EC 2.3.1.30). Catalysed by serine O-acetyltransferase: cysE (OOK60_05645), OOK60_08520, cysE (OOK60_17635).
Step 2: O-Acetyl-L-serine + Hydrogen sulfide => L-Cysteine. O-Acetyl-L-serine + Hydrogen sulfide <=> L-Cysteine + Acetate (R00897, EC 2.5.1.47). Catalysed by cysteine synthase: OOK60_06770, cysK (OOK60_11580), cysK (OOK60_12170).

CAM (Crassulacean acid metabolism), dark (module M00168, complete in this genome)
Step 1: Phosphoenolpyruvate + CO2 => Oxaloacetate. Orthophosphate + Oxaloacetate <=> H2O + Phosphoenolpyruvate + CO2 (R00345, EC 4.1.1.31). Catalysed by phosphoenolpyruvate carboxylase: ppc (OOK60_01450).
Step 2: Oxaloacetate <=> (S)-Malate. (S)-Malate + NAD+ <=> Oxaloacetate + NADH + H+ (R00342, EC 1.1.1.37). Catalysed by malate dehydrogenase: mdh (OOK60_03450).

Reductive citrate cycle (Arnon-Buchanan cycle) (module M00173, partly present)
Step 1: Acetyl-CoA <=> Pyruvate. Reaction R01196 (nifJ), as in the alternative to steps 1-3 of module M00307. Alternatively: Reaction R10866 (nifJ), as in the alternative to steps 1-3 of module M00307.
Step 2: Pyruvate => Phosphoenolpyruvate. ATP + Pyruvate + H2O <=> AMP + Phosphoenolpyruvate + Orthophosphate (R00199, EC 2.7.9.2). Catalysed by pyruvate, water dikinase: ppsA (OOK60_01035), OOK60_02670, OOK60_16060.
Step 3: Phosphoenolpyruvate => Oxaloacetate. Reaction R00345 (ppc), as in step 1 of module M00168.
Step 4: Oxaloacetate <=> (S)-Malate. Reaction R00342 (mdh), as in step 2 of module M00168.
Step 5: (S)-Malate <=> Fumarate. (S)-Malate <=> Fumarate + H2O (R01082, EC 4.2.1.2). Catalysed by fumarate hydratase, class II: fumC (OOK60_16485).
Step 6: Fumarate <=> Succinate. Quinone + Succinate <=> Hydroquinone + Fumarate (R02164, EC 1.3.5.1). Catalysed by succinate dehydrogenase flavoprotein subunit: OOK60_00430; succinate dehydrogenase iron-sulfur subunit: OOK60_06305; succinate dehydrogenase cytochrome b subunit: OOK60_00855.
Step 7: Succinate <=> Succinyl-CoA. ATP + Succinate + CoA <=> ADP + Orthophosphate + Succinyl-CoA (R00405, EC 6.2.1.5). Catalysed by succinyl-CoA synthetase alpha subunit: OOK60_05120; succinyl-CoA synthetase beta subunit: OOK60_05115.
Step 8: Succinyl-CoA <=> 2-Oxoglutarate. Reaction R01197. No gene is listed for this step.
Step 9: 2-Oxoglutarate <=> Isocitrate. Reaction R00267 (OOK60_01155), as in step 3 of module M00010.
Step 10: Isocitrate => cis-Aconitate. Reaction R01900 (acnA), as in step 2 of module M00010.
Step 11: cis-Aconitate => Citrate. Reaction R01325 (acnA), as in step 2 of module M00010.
Step 12: Citrate => (3S)-Citryl-CoA. Reaction R01322. No gene is listed for this step.
Step 13: (3S)-Citryl-CoA => Oxaloacetate + Acetyl-CoA. Reaction R00354. No gene is listed for this step.

Further reactions
* Acetyl-CoA => Malonyl-CoA. ATP + Acetyl-CoA + HCO3- <=> ADP + Orthophosphate + Malonyl-CoA (R00742, EC 6.4.1.2). Catalysed by acetyl-CoA carboxylase, biotin carboxylase subunit: accC (OOK60_01590); acetyl-CoA carboxylase carboxyl transferase subunit alpha: OOK60_04755; acetyl-CoA carboxylase carboxyl transferase subunit beta: accD (OOK60_02210); acetyl-CoA carboxylase biotin carboxyl carrier protein: accB (OOK60_18850).
* D-Ribulose 1,5-bisphosphate => 2-Phosphoglycolate + 3-Phospho-D-glycerate. D-Ribulose 1,5-bisphosphate + Oxygen <=> 3-Phospho-D-glycerate + 2-Phosphoglycolate (R03140, EC 4.1.1.39). Catalysed by ribulose-bisphosphate carboxylase large chain: OOK60_11865; ribulose-bisphosphate carboxylase small chain: OOK60_11855.
* Glycine => L-Serine. 5,10-Methylenetetrahydrofolate + Glycine + H2O <=> Tetrahydrofolate + L-Serine (R00945, EC 2.1.2.1). Catalysed by glycine hydroxymethyltransferase: OOK60_03425.
* D-Glycerate => 3-Phospho-D-glycerate. ATP + D-Glycerate <=> ADP + 3-Phospho-D-glycerate (R01514, EC 2.7.1.31). Catalysed by D-glycerate 3-kinase: OOK60_10335.
* (S)-Malate <=> Pyruvate. (S)-Malate + NAD+ <=> Pyruvate + CO2 + NADH + H+ (R00214, EC 1.1.1.38). Catalysed by malate dehydrogenase (oxaloacetate-decarboxylating): OOK60_18640.
* Acetate <=> Acetyl phosphate. ATP + Acetate <=> ADP + Acetyl phosphate (R00315, EC 2.7.2.1). Catalysed by acetate kinase: OOK60_01210.
* Acetate => Acetyl-CoA. ATP + Acetate + CoA <=> AMP + Diphosphate + Acetyl-CoA (R00235, EC 6.2.1.1). Catalysed by acetyl-CoA synthetase: acs (OOK60_11165), acs (OOK60_14570).
* 10-Formyltetrahydrofolate => 5,10-Methenyltetrahydrofolate. 5,10-Methenyltetrahydrofolate + H2O <=> 10-Formyltetrahydrofolate + H+ (R01655, EC 3.5.4.9). Catalysed by methylenetetrahydrofolate dehydrogenase (NADP+) / methenyltetrahydrofolate cyclohydrolase: folD (OOK60_01285).
* 5,10-Methenyltetrahydrofolate => 5,10-Methylenetetrahydrofolate. 5,10-Methylenetetrahydrofolate + NADP+ <=> 5,10-Methenyltetrahydrofolate + NADPH (R01220, EC 1.5.1.5). Catalysed by methylenetetrahydrofolate dehydrogenase (NADP+) / methenyltetrahydrofolate cyclohydrolase: folD.
* 5,10-Methylenetetrahydrofolate => 5-Methyltetrahydrofolate. 5-Methyltetrahydrofolate + NAD+ <=> 5,10-Methylenetetrahydrofolate + NADH + H+ (R07168, EC 1.5.1.54). Catalysed by methylenetetrahydrofolate reductase (NADH): OOK60_00135.
* 2-Dehydro-3-deoxy-6-phospho-D-gluconate <=> D-Glyceraldehyde 3-phosphate + Pyruvate (R05605, EC 4.1.2.14). Catalysed by 2-dehydro-3-deoxyphosphogluconate aldolase / (4S)-4-hydroxy-2-oxoglutarate aldolase: OOK60_17065.
* Oxaloacetate => Phosphoenolpyruvate. ATP + Oxaloacetate <=> ADP + Phosphoenolpyruvate + CO2 (R00341, EC 4.1.1.49). Catalysed by phosphoenolpyruvate carboxykinase (ATP): pckA (OOK60_13845).
* 3-Phospho-D-glycerate => 3-Phosphonooxypyruvate. 3-Phospho-D-glycerate + NAD+ <=> 3-Phosphonooxypyruvate + NADH + H+ (R01513, EC 1.1.1.95). Catalysed by D-3-phosphoglycerate dehydrogenase / 2-oxoglutarate reductase: serA (OOK60_10845).
* D-Ribose 5-phosphate <=> 5-Phospho-alpha-D-ribose 1-diphosphate. ATP + D-Ribose 5-phosphate <=> AMP + 5-Phospho-alpha-D-ribose 1-diphosphate (R01049, EC 2.7.6.1). Catalysed by ribose-phosphate pyrophosphokinase: OOK60_01160.
* (Z)-But-2-ene-1,2,3-tricarboxylate <=> (2S,3R)-3-Hydroxybutane-1,2,3-tricarboxylate. (2S,3R)-3-Hydroxybutane-1,2,3-tricarboxylate <=> (Z)-But-2-ene-1,2,3-tricarboxylate + H2O (R04425, EC 4.2.1.99). Catalysed by aconitate hydratase A / 2-methylisocitrate dehydratase: acnA.
* 2-Oxoglutarate => Succinyl-CoA. 2-Oxoglutarate + CoA + NAD+ <=> Succinyl-CoA + CO2 + NADH + H+ (R08549, EC 1.2.1.105). Catalysed by dihydrolipoyl dehydrogenase: lpdA.
* alpha-D-Glucose 6-phosphate <=> beta-D-Fructose 6-phosphate (R02740, EC 5.3.1.9). Catalysed by glucose-6-phosphate isomerase: OOK60_04805, OOK60_13255.
* L-Serine => Ammonia + Pyruvate. L-Serine <=> Pyruvate + Ammonia (R00220, EC 4.3.1.19). Catalysed by threonine dehydratase: ilvA (OOK60_08825).

Modules complete in this genome
* Cysteine biosynthesis, serine => cysteine (M00021)
* Citrate cycle, first carbon oxidation, oxaloacetate => 2-oxoglutarate (M00010)
* Glycolysis, core module involving three-carbon compounds (M00002)
* Pentose phosphate pathway (Pentose phosphate cycle) (M00004)
* PRPP biosynthesis, ribose-5P => PRPP (M00005)
* Pentose phosphate pathway, oxidative phase, glucose-6P => ribulose-5P (M00006)
* Glycolysis (Embden-Meyerhof pathway), glucose => pyruvate (M00001)
* Pentose phosphate pathway, non-oxidative phase, fructose-6P => ribose-5P (M00007)
* Glycine cleavage system (M00621)
* CAM (Crassulacean acid metabolism), dark (M00168)
* Pyruvate oxidation, pyruvate => acetyl-CoA (M00307)
* Reductive pentose phosphate cycle (Calvin cycle) (M00165)
